LF_bin_27_pep (JianfengLiu1/Biohydrogen_GEMs_iMeta): Murein Biosynthesis
Organism: an organism or community that the file does not name
5 reactions and 1 gene.
The model file names no subsystems; reactions are grouped by the subsystem or pathway that their identifiers have in BiGG, VMH, KEGG or MetaCyc, so a group may be only a fragment of its pathway.

1. N-Acetylneuraminate pyruvate-lyase (ACNPLYS), EC 2.5.1.56
   N-Acetyl-D-mannosamine + H2O + Phosphoenolpyruvate ⇌ N-Acetylneuraminate + Phosphate  (cytosol)
   Rhea 19273, 19274; KEGG R01804; MetaNetX MNXR95297

2. Murein D,D-carboxypeptidase (murein5p3p) (periplasm) (MDDCP5pp), EC 3.4.16.4
   H2O + Two linked disacharide pentapeptide and tripeptide murein units (uncrosslinked, middle of chain) → D-Alanine + Two linked disacharide tetrapeptide and tripeptide murein units (uncrosslinked, middle of chain)  (periplasm)
   MetaNetX MNXR143209

3. Murein L,D-carboxypeptidase (murein4p3p) (periplasm) (MLDCP2Bpp), EC 3.4.17.13
   H2O + Two linked disacharide tetrapeptide and tripeptide murein units (uncrosslinked, middle of chain) → D-Alanine + Two linked disacharide tripeptide murein units (uncrosslinked, middle of chain)  (periplasm)
   MetaNetX MNXR143240

4. Murein polymerizing transglycosylase (MPTG)
   2 Undecaprenyl-diphospho-N-acetylmuramoyl-(N-acetylglucosamine)-L-ala-D-glu-meso-2,6-diaminopimeloyl-D-ala-D-ala [cytosol] → 2 H+ [cytosol] + Two linked disacharide pentapeptide murein units (uncrosslinked, middle of chain) [periplasm] + 2 Undecaprenyl diphosphate [cytosol]
   Genes: LF_bin_27_GM000262
   MetaNetX MNXR143249

5. Murein crosslinking transpeptidase 1B:(A2pm->A2pm) (periplasm) (MCTP1Bpp)
   Two linked disacharide pentapeptide murein units (uncrosslinked, middle of chain) → D-Alanyl-D-alanine + Two disacharide linked murein units, pentapeptide corsslinked tripeptide (A2pm->A2pm) (middle of chain)  (periplasm)
   MetaNetX MNXR143204